One subsystem of SRR9274659.asm1 (Gibbons-Lab/2021_microbiome_course_data), a genome-scale metabolic model of an organism or community that the file does not name: 24 reactions and 32 genes.
The model file names no subsystems; reactions are grouped by the subsystem or pathway that their identifiers have in BiGG, VMH, KEGG or MetaCyc, so a group may be only a fragment of its pathway.

1. ATP synthase (four protons for one ATP) (periplasm), EC 3.6.3.14
   ADP [cytosol] + 4 H+ [periplasm] + Phosphate [cytosol] ⇌ ATP [cytosol] + H2O [cytosol] + 3 H+ [cytosol]
   Genes: k141_24_292 or (k141_24_292 and k141_24_299) or (k141_24_292 and k141_24_296 and k141_24_299)

2. Calcium transport via ABC system, EC 3.6.3.8
   ATP [cytosol] + Calcium [extracellular space] + H2O [cytosol] → ADP [cytosol] + Calcium [cytosol] + H+ [cytosol] + Phosphate [cytosol]
   Genes: k141_17_230

3. Cytochrome oxidase bd (ubiquinol-8: 2 protons)
   2 H+ [cytosol] + 0.5 O2 [cytosol] + Ubiquinol-8 [cytosol] → H2O [cytosol] + 2 H+ [extracellular space] + Ubiquinone-8 [cytosol]
   Genes: k141_4_28

4. Cytochrome oxidase bd (ubiquinol-8: 2 protons) (periplasm)
   2 H+ [cytosol] + 0.5 O2 [cytosol] + Ubiquinol-8 [cytosol] → H2O [cytosol] + 2 H+ [periplasm] + Ubiquinone-8 [cytosol]
   Genes: k141_4_28

5. Hydrogenase (ubiquinone-8: 2 protons) (periplasm)
   Hydrogen [cytosol] + 2 H+ [cytosol] + Ubiquinone-8 [cytosol] → 2 H+ [periplasm] + Ubiquinol-8 [cytosol]
   Genes: k141_40_43

6. D-lactate dehydrogenase
   D-Lactate + Ubiquinone-8 → Pyruvate + Ubiquinol-8  (cytosol)
   Genes: k141_17_360

7. NADH dehydrogenase (ubiquinone-8 & 3 protons) (periplasm), EC 1.6.5.3
   4 H+ [cytosol] + NADH [cytosol] + Ubiquinone-8 [cytosol] → 3 H+ [periplasm] + NAD+ [cytosol] + Ubiquinol-8 [cytosol]
   Genes: (k141_40_42 and k141_40_43 and k141_40_44 and k141_40_45 and k141_40_47 and k141_40_49) or (k141_40_42 and k141_40_43 and k141_40_44 and k141_40_45 and k141_40_47 and k141_40_49 and k141_40_51) or (k141_40_42 and k141_40_43 and k141_40_44 and k141_40_45 and k141_40_47 and k141_40_48 and k141_40_49 and k141_40_51)

8. NADH dehydrogenase (demethylmenaquinone-8 & 3 protons) (periplasm), EC 1.6.5.3
   2-Demethylmenaquinone 8 [cytosol] + 4 H+ [cytosol] + NADH [cytosol] → 2-Demethylmenaquinol 8 [cytosol] + 3 H+ [periplasm] + NAD+ [cytosol]
   Genes: (k141_40_42 and k141_40_43 and k141_40_44 and k141_40_45 and k141_40_47 and k141_40_49) or (k141_40_42 and k141_40_43 and k141_40_44 and k141_40_45 and k141_40_47 and k141_40_49 and k141_40_51)

9. NADH dehydrogenase (ubiquinone-8 )
   H+ + NADH + Ubiquinone-8 → NAD+ + Ubiquinol-8  (cytosol)
   Genes: k141_24_117 or k141_40_51 or (k141_40_43 and k141_40_44 and k141_40_45 and k141_40_47 and k141_40_49 and k141_40_50)

10. NADH dehydrogenase (demethylmenaquinone-8 & 0 protons)
   2-Demethylmenaquinone 8 + H+ + NADH → 2-Demethylmenaquinol 8 + NAD+  (cytosol)
   Genes: k141_24_117 or (k141_40_42 and k141_40_43 and k141_40_44 and k141_40_45 and k141_40_47 and k141_40_49) or (k141_40_43 and k141_40_44 and k141_40_45 and k141_40_47 and k141_40_49 and k141_40_50)

11. NADPH Quinone Reductase (Ubiquinone-8)
   H+ + NADPH + Ubiquinone-8 → NADP+ + Ubiquinol-8  (cytosol)
   Genes: k141_28_46

12. NAD transhydrogenase, EC 1.6.1.1, 1.6.1.2, 1.6.1.3
   NAD+ + NADPH → NADH + NADP+  (cytosol)
   Genes: k141_24_430 or k141_28_91

13. Nitrite Reductase (NADH), EC 1.7.1.15, 1.7.1.4
   5 H+ + 3 NADH + Nitrite → 2 H2O + 3 NAD+ + Ammonium  (cytosol)
   Genes: k141_28_73

14. Polyphosphate kinase
   ATP + Phosphate → ADP + Diphosphate  (cytosol)
   Genes: k141_44_28

15. Polyphosphate kinase
   ATP + Diphosphate → ADP + Inorganic triphosphate  (cytosol)
   Genes: k141_44_28

16. Quinol monooxygenase (Ubiquinol-8)
   2 O2 + Ubiquinol-8 → 2 H+ + 2 Superoxide anion + Ubiquinone-8  (cytosol)

17. Succinate dehyrdogenase
   FADH2 + Ubiquinone-8 → FAD + Ubiquinol-8  (cytosol)
   Genes: k141_6_27

18. Succinate dehydrogenase (irreversible)
   Ubiquinone-8 + Succinate → Fumarate + Ubiquinol-8  (cytosol)
   Genes: k141_17_88

19. NAD(P) transhydrogenase (periplasm), EC 1.6.1.1
   2 H+ [periplasm] + NADH [cytosol] + NADP+ [cytosol] → 2 H+ [cytosol] + NAD+ [cytosol] + NADPH [cytosol]
   Genes: k141_28_91

20. Thioredoxin reductase (NADPH), EC 1.6.4.5, 1.8.1.9
   H+ + NADPH + Oxidized thioredoxin → NADP+ + Reduced thioredoxin  (cytosol)
   Genes: k141_10_15 or k141_13_18 or k141_21_229 or k141_21_230 or k141_27_195 or (k141_10_15 and k141_27_195) or (k141_21_229 and k141_27_195)

21. Cytochrome oxidase bd (menaquinol-8: 2 protons) (periplasm)
   2 H+ [cytosol] + Menaquinol 8 [cytosol] + 0.5 O2 [cytosol] → H2O [cytosol] + 2 H+ [periplasm] + Menaquinone 8 [cytosol]
   Genes: k141_4_28 or (k141_16_16 and k141_4_28 and k141_4_29 and k141_9_94)

22. NADH dehydrogenase (menaquinone-8 & 0 protons)
   H+ + Menaquinone 8 + NADH → Menaquinol 8 + NAD+  (cytosol)
   Genes: k141_24_117 or (k141_40_42 and k141_40_43 and k141_40_44 and k141_40_45 and k141_40_47 and k141_40_49) or (k141_40_43 and k141_40_44 and k141_40_45 and k141_40_47 and k141_40_49 and k141_40_50)

23. NADH dehydrogenase (menaquinone-8 & 3 protons) (periplasm), EC 1.6.5.3
   4 H+ [cytosol] + Menaquinone 8 [cytosol] + NADH [cytosol] → 3 H+ [periplasm] + Menaquinol 8 [cytosol] + NAD+ [cytosol]
   Genes: (k141_40_42 and k141_40_43 and k141_40_44 and k141_40_45 and k141_40_47 and k141_40_49) or (k141_40_42 and k141_40_43 and k141_40_44 and k141_40_45 and k141_40_47 and k141_40_49 and k141_40_51)

24. NADPH Quinone Reductase (Menaquinone-8)
   H+ + Menaquinone 8 + NADPH → Menaquinol 8 + NADP+  (cytosol)
   Genes: k141_29_40

Genes: k141_24_292, k141_24_299, k141_24_296, k141_17_230, k141_4_28, k141_16_16, k141_4_29, k141_9_94, k141_40_43, k141_17_360, k141_24_117, k141_40_42, k141_40_44, k141_40_45, k141_40_47, k141_40_49, k141_40_50, k141_40_51, k141_40_48, k141_28_46, k141_29_40, k141_24_430, k141_28_91, k141_28_73, k141_44_28, k141_6_27, k141_17_88, k141_10_15, k141_13_18, k141_21_229, k141_21_230, k141_27_195

Subsystem: Oxidative Phosphorylation